Reactions with no subsystem in an organism or community that the file does not name (part 2 of 6)
Subsystem of Mergem of Model Exported from COBRA Toolbox translated to bigg (mergem v1.1.0) (felipeg210303/GEMcompare), a genome-scale metabolic model of an organism or community that the file does not name. It holds 1275 reactions and 3 genes.

- CDP + H+ + Phosphoenolpyruvate -> CTP + Pyruvate in the cytoplasm. Pyruvate kinase(4), no gene assigned.
- ATP + CDP <-> ADP + CTP in the cytoplasm. Nucleoside-diphosphate kinase (ATP:CDP), no gene assigned.
- CTP + Glycerol 3-phosphate + H+ -> CDPglycerol + Diphosphate in the cytoplasm. Glycerol-3-phosphate cytidylyltransferase, no gene assigned.
- 2400 CDPglycerol + Diglucosyl 1 2 diacylglycerol + 2400 UDPglucose -> 2400 CMP + 4800 H+ + Lipoteichoic acid n24 linked glucose substituted + 2400 UDP in the cytoplasm. Lipoteichoic acid synthesis  n24   linked  glucose substituted, encoded by GAP.
- 2400 CDPglycerol + Diglucosyl 1 2 diacylglycerol + 2400 UDP-N-acetyl-D-glucosamine -> 2400 CMP + 4800 H+ + Lipoteichoic acid n24 linked N acetyl D glucosamine + 2400 UDP in the cytoplasm. Lipoteichoic acid synthesis  n24   linked  N acetylglucosamine substituted, encoded by GAP.
- 2400 CDPglycerol + Diglucosyl 1 2 diacylglycerol -> 2400 CMP + 2400 H+ + Lipoteichoic acid n24 linked unsubstituted in the cytoplasm. Lipoteichoic acid synthesis  n24   linked  unsubstituted, encoded by GAP.
- 45 CDPglycerol + N-Acetyl-beta-D-mannosaminyl-1,4-N-acetyl-D- glucosaminyldiphosphoundecaprenol -> 45 CMP + 45(Phosphoglyceryl)-N-Acetyl-beta-D-mannosaminyl-1,4-N-acetyl-D-glucosaminyldiphosphoundecaprenol|Prenol-45n teichoic acid in the cytoplasm. CDP-glycerol:poly(glycerophosphate) glycerophosphotransferase (EC 2.7.8.12);CDP-glycerol: N-acetyl-beta-D-mannosaminyl-1,4-N-ace... <Preview truncated at 128 characters>, no gene assigned.
- 24 CDPglycerol + Diglucosyl-1,2 dipalmitoylglycerol <-> 24 CMP + Palmitoyllipoteichoic acid (n=24), linked, unsubstituted in the cytoplasm. CDP-glycerol:poly(glycerophosphate) glycerophosphotransferase (EC 2.7.8.12), no gene assigned.
- Palmitoyllipoteichoic acid (n=24), linked, unsubstituted + 24 UDPglucose <-> Palmitoyllipoteichoic acid (n=24), linked, glucose substituted + 24 UDP in the cytoplasm. Poly(glycerol-phosphate) alpha-glucosyltransferase (EC 2.4.1.52), no gene assigned.
- Palmitoyllipoteichoic acid (n=24), linked, unsubstituted + 24 UDP-N-acetyl-D-glucosamine <-> Palmitoyllipoteichoic acid (n=24), linked, N-acetyl-D-glucosamine + 24 UDP in the cytoplasm. Undecaprenyl-phosphate N-acetylglucosaminyl 1-phosphate transferase (EC 2.7.8.-), no gene assigned.
- 24 CDPglycerol + Diglucosyl-1,2 dimyristoylglycerol <-> 24 CMP + Myristoyllipoteichoic acid (n=24), linked, unsubstituted in the cytoplasm. CDP-glycerol:poly(glycerophosphate) glycerophosphotransferase (EC 2.7.8.12), no gene assigned.
- Myristoyllipoteichoic acid (n=24), linked, unsubstituted + 24 UDPglucose <-> Myristoyllipoteichoic acid (n=24), linked, glucose substituted + 24 UDP in the cytoplasm. Poly(glycerol-phosphate) alpha-glucosyltransferase (EC 2.4.1.52), no gene assigned.
- Myristoyllipoteichoic acid (n=24), linked, unsubstituted + 24 UDP-N-acetyl-D-glucosamine <-> Myristoyllipoteichoic acid (n=24), linked, N-acetyl-D-glucosamine + 24 UDP in the cytoplasm. Undecaprenyl-phosphate N-acetylglucosaminyl 1-phosphate transferase (EC 2.7.8.-), no gene assigned.
- 24 CDPglycerol + Diglucosyl-1,2 distearoylglycerol <-> 24 CMP + Stearoyllipoteichoic acid (n=24), linked, unsubstituted in the cytoplasm. CDP-glycerol:poly(glycerophosphate) glycerophosphotransferase (EC 2.7.8.12), no gene assigned.
- Stearoyllipoteichoic acid (n=24), linked, unsubstituted + 24 UDPglucose <-> Stearoyllipoteichoic acid (n=24), linked, glucose substituted + 24 UDP in the cytoplasm. Poly(glycerol-phosphate) alpha-glucosyltransferase (EC 2.4.1.52), no gene assigned.
- Stearoyllipoteichoic acid (n=24), linked, unsubstituted + 24 UDP-N-acetyl-D-glucosamine <-> Stearoyllipoteichoic acid (n=24), linked, N-acetyl-D-glucosamine + 24 UDP in the cytoplasm. Undecaprenyl-phosphate N-acetylglucosaminyl 1-phosphate transferase (EC 2.7.8.-), no gene assigned.
- 24 CDPglycerol + Diglucosyl-1,2 diisoheptadecanoylglycerol <-> 24 CMP + Isoheptadecanoyllipoteichoic acid (n=24), linked, unsubstituted in the cytoplasm. CDP-glycerol:poly(glycerophosphate) glycerophosphotransferase (EC 2.7.8.12), no gene assigned.
- Isoheptadecanoyllipoteichoic acid (n=24), linked, unsubstituted + 24 UDPglucose <-> Isoheptadecanoyllipoteichoic acid (n=24), linked, glucose substituted + 24 UDP in the cytoplasm. Poly(glycerol-phosphate) alpha-glucosyltransferase (EC 2.4.1.52), no gene assigned.
- Isoheptadecanoyllipoteichoic acid (n=24), linked, unsubstituted + 24 UDP-N-acetyl-D-glucosamine <-> Isoheptadecanoyllipoteichoic acid (n=24), linked, N-acetyl-D-glucosamine + 24 UDP in the cytoplasm. Undecaprenyl-phosphate N-acetylglucosaminyl 1-phosphate transferase (EC 2.7.8.-), no gene assigned.
- 24 CDPglycerol + Diglucosyl-1,2 dianteisoheptadecanoylglycerol <-> Anteisoheptadecanoyllipoteichoic acid (n=24), linked, unsubstituted + 24 CMP in the cytoplasm. CDP-glycerol:poly(glycerophosphate) glycerophosphotransferase (EC 2.7.8.12), no gene assigned.
- Anteisoheptadecanoyllipoteichoic acid (n=24), linked, unsubstituted + 24 UDPglucose <-> Anteisoheptadecanoyllipoteichoic acid (n=24), linked, glucose substituted + 24 UDP in the cytoplasm. Poly(glycerol-phosphate) alpha-glucosyltransferase (EC 2.4.1.52), no gene assigned.
- Anteisoheptadecanoyllipoteichoic acid (n=24), linked, unsubstituted + 24 UDP-N-acetyl-D-glucosamine <-> Anteisoheptadecanoyllipoteichoic acid (n=24), linked, N-acetyl-D-glucosamine + 24 UDP in the cytoplasm. Undecaprenyl-phosphate N-acetylglucosaminyl 1-phosphate transferase (EC 2.7.8.-), no gene assigned.
- 24 CDPglycerol + Diglucosyl-1,2 diisotetradecanoylglycerol <-> 24 CMP + Isotetradecanoyllipoteichoic acid (n=24), linked, unsubstituted in the cytoplasm. CDP-glycerol:poly(glycerophosphate) glycerophosphotransferase (EC 2.7.8.12), no gene assigned.
- Isotetradecanoyllipoteichoic acid (n=24), linked, unsubstituted + 24 UDPglucose <-> Isotetradecanoyllipoteichoic acid (n=24), linked, glucose substituted + 24 UDP in the cytoplasm. Poly(glycerol-phosphate) alpha-glucosyltransferase (EC 2.4.1.52), no gene assigned.
- Isotetradecanoyllipoteichoic acid (n=24), linked, unsubstituted + 24 UDP-N-acetyl-D-glucosamine <-> Isotetradecanoyllipoteichoic acid (n=24), linked, N-acetyl-D-glucosamine + 24 UDP in the cytoplasm. Undecaprenyl-phosphate N-acetylglucosaminyl 1-phosphate transferase (EC 2.7.8.-), no gene assigned.
- 24 CDPglycerol + Diglucosyl-1,2 diisopentadecanoylglycerol <-> 24 CMP + Isopentadecanoyllipoteichoic acid (n=24), linked, unsubstituted in the cytoplasm. CDP-glycerol:poly(glycerophosphate) glycerophosphotransferase (EC 2.7.8.12), no gene assigned.
- Isopentadecanoyllipoteichoic acid (n=24), linked, unsubstituted + 24 UDPglucose <-> Isopentadecanoyllipoteichoic acid (n=24), linked, glucose substituted + 24 UDP in the cytoplasm. Poly(glycerol-phosphate) alpha-glucosyltransferase (EC 2.4.1.52), no gene assigned.
- Isopentadecanoyllipoteichoic acid (n=24), linked, unsubstituted + 24 UDP-N-acetyl-D-glucosamine <-> Isopentadecanoyllipoteichoic acid (n=24), linked, N-acetyl-D-glucosamine + 24 UDP in the cytoplasm. Undecaprenyl-phosphate N-acetylglucosaminyl 1-phosphate transferase (EC 2.7.8.-), no gene assigned.
- 24 CDPglycerol + Diglucosyl-1,2 dianteisopentadecanoylglycerol <-> Anteisopentadecanoyllipoteichoic acid (n=24), linked, unsubstituted + 24 CMP in the cytoplasm. CDP-glycerol:poly(glycerophosphate) glycerophosphotransferase (EC 2.7.8.12), no gene assigned.
- Anteisopentadecanoyllipoteichoic acid (n=24), linked, unsubstituted + 24 UDPglucose <-> Anteisopentadecanoyllipoteichoic acid (n=24), linked, glucose substituted + 24 UDP in the cytoplasm. Poly(glycerol-phosphate) alpha-glucosyltransferase (EC 2.4.1.52), no gene assigned.
- Anteisopentadecanoyllipoteichoic acid (n=24), linked, unsubstituted + 24 UDP-N-acetyl-D-glucosamine <-> Anteisopentadecanoyllipoteichoic acid (n=24), linked, N-acetyl-D-glucosamine + 24 UDP in the cytoplasm. Undecaprenyl-phosphate N-acetylglucosaminyl 1-phosphate transferase (EC 2.7.8.-), no gene assigned.
- 24 CDPglycerol + Diglucosyl-1,2 diisohexadecanoylglycerol <-> 24 CMP + Isohexadecanoyllipoteichoic acid (n=24), linked, unsubstituted in the cytoplasm. CDP-glycerol:poly(glycerophosphate) glycerophosphotransferase (EC 2.7.8.12), no gene assigned.
- Isohexadecanoyllipoteichoic acid (n=24), linked, unsubstituted + 24 UDPglucose <-> Isohexadecanoyllipoteichoic acid (n=24), linked, glucose substituted + 24 UDP in the cytoplasm. Poly(glycerol-phosphate) alpha-glucosyltransferase (EC 2.4.1.52), no gene assigned.
- Isohexadecanoyllipoteichoic acid (n=24), linked, unsubstituted + 24 UDP-N-acetyl-D-glucosamine <-> Isohexadecanoyllipoteichoic acid (n=24), linked, N-acetyl-D-glucosamine + 24 UDP in the cytoplasm. Undecaprenyl-phosphate N-acetylglucosaminyl 1-phosphate transferase (EC 2.7.8.-), no gene assigned.
- CDPglycerol + Gro-P-ManNAc-GlcNAc-PP-undecaprenol -> CMP + H+ + Gro-P-Gro-P-ManNAc-GlcNAc-PP-undecaprenol in the cytoplasm. Teichoic acid glycerol-phosphate transferase 2, no gene assigned.
- 45 CDPglycerol + UDP-N-acetyl-D-glucosamine + UDP-N-acetyl-D-mannosamine -> 45 CMP + Glycerol teichoic acid n45 unlinked unsubstituted + 46 H+ + UDP + UMP in the cytoplasm. Glycerol teichoic acid  n45   unlinked  unsubstituted, no gene assigned.
- D-4-Phosphopantothenate + CTP + L-Cysteine -> N-((R)-4-Phosphopantothenoyl)-L-cysteine + CDP + H+ + Phosphate in the cytoplasm. Phosphopantothenate-cysteine ligase, no gene assigned.
- ATP + CMP <-> ADP + CDP in the cytoplasm. Cytidylate kinase (CMP), no gene assigned.
- D-4-Phosphopantothenate + CTP + L-Cysteine -> N-((R)-4-Phosphopantothenoyl)-L-cysteine + CMP + H+ + Diphosphate in the cytoplasm. Phosphopantothenate-cysteine ligase, no gene assigned.
- L-Glutamine + H2O + 5-Phospho-alpha-D-ribose 1-diphosphate -> L-Glutamate + Diphosphate + 5-Phospho-beta-D-ribosylamine in the cytoplasm. Glutamine phosphoribosyldiphosphate amidotransferase, no gene assigned.
- ATP + Glycine + 5-Phospho-beta-D-ribosylamine -> ADP + N1-(5-Phospho-D-ribosyl)glycinamide + H+ + Phosphate in the cytoplasm. Phosphoribosylglycinamide synthase, no gene assigned.
- Glyceraldehyde 3-phosphate + L-Glutamine + Alpha-D-Ribose 5-phosphate -> Pyridoxal 5-phosphate + Unknown 2 in the cytoplasm. Pyridoxal 5  phsophate synthase, no gene assigned.
- D-Fructose 6-phosphate + L-Glutamine -> D-Glucosamine 6-phosphate + L-Glutamate in the cytoplasm. Glutamine-fructose-6-phosphate transaminase, no gene assigned.
- D-Glucosamine 6-phosphate + H2O -> D-Fructose 6-phosphate + Ammonium in the cytoplasm. Glucosamine-6-phosphate deaminase, no gene assigned.
- D-Fructose 6-phosphate + H2O -> D-Fructose + Phosphate in the cytoplasm. D-fructose 6-phosphate phosphatase, no gene assigned.
- D-Glucose <-> D-Fructose in the cytoplasm. Xylose isomerase, no gene assigned.
- ATP + D-Fructose -> ADP + D-Fructose 6-phosphate + H+ in the cytoplasm. Hexokinase (D-fructose:ATP), no gene assigned.
- D-Erythrose 4-phosphate + D-Xylulose 5-phosphate <-> D-Fructose 6-phosphate + Glyceraldehyde 3-phosphate in the cytoplasm. Transketolase, no gene assigned.
- ATP + D-Fructose 6-phosphate -> ADP + D-Fructose 1,6-bisphosphate + H+ in the cytoplasm. Phosphofructokinase, no gene assigned.
- D-Fructose 1,6-bisphosphate <-> Dihydroxyacetone phosphate + Glyceraldehyde 3-phosphate in the cytoplasm. Fructose-bisphosphate aldolase, no gene assigned.
- L-Rhamnulose 1-phosphate <-> Dihydroxyacetone phosphate + L-Lactaldehyde in the cytoplasm. Rhamnulose-1-phosphate aldolase, encoded by GAP.
- FAD + Glycerol 3-phosphate <-> Dihydroxyacetone phosphate + FADH2 in the cytoplasm. Glycerol-3-phosphate dehydrogenase (FAD), no gene assigned.
- Dihydroxyacetone phosphate -> Methylglyoxal + Phosphate in the cytoplasm. Methylglyoxal synthase, no gene assigned.
- Dihydroxyacetone phosphate <-> Glyceraldehyde 3-phosphate in the cytoplasm. Triose-phosphate isomerase, no gene assigned.
- D-Fructose 6-phosphate <-> Dihydroxyacetone + Glyceraldehyde 3-phosphate in the cytoplasm. Fructose 6-phosphate aldolase, no gene assigned.
- Glyceraldehyde 3-phosphate + Sedoheptulose 7-phosphate <-> D-Erythrose 4-phosphate + D-Fructose 6-phosphate in the cytoplasm. Transaldolase, no gene assigned.
- D-Erythrose 4-phosphate + H2O + Phosphoenolpyruvate -> 2-Dehydro-3-deoxy-D-arabino-heptonate 7-phosphate + Phosphate in the cytoplasm. 3-deoxy-D-arabino-heptulosonate 7-phosphate synthetase, no gene assigned.
- 2-Dehydro-3-deoxy-D-arabino-heptonate 7-phosphate -> 3-Dehydroquinate + Phosphate in the cytoplasm. 3-dehydroquinate synthase, no gene assigned.
- 2-Deoxy-D-ribose 5-phosphate <-> Acetaldehyde + Glyceraldehyde 3-phosphate in the cytoplasm. Deoxyribose-phosphate aldolase, no gene assigned.
- Ethanol + NADP+ <-> Acetaldehyde + H+ + NADPH in the cytoplasm. Alcohol dehydrogenase (ethanol, NADP), no gene assigned.
- Acetaldehyde + H2O + NAD+ -> Acetate + 2 H+ + NADH in the cytoplasm. Aldehyde dehydrogenase (acetaldehyde, NAD), no gene assigned.
- Glyceraldehyde 3-phosphate + L-Glutamine + D-Ribulose 5-phosphate -> L-Glutamate + 3 H2O + H+ + Phosphate + Pyridoxal 5-phosphate in the cytoplasm. Pyridoxal 5-phosphate synthase, no gene assigned.
- Glycerol 3-phosphate + NADP+ <-> Dihydroxyacetone phosphate + H+ + NADPH in the cytoplasm. Glycerol-3-phosphate dehydrogenase (NADP), no gene assigned.
- D-Fructose 1,6-bisphosphate + H2O -> D-Fructose 6-phosphate + Phosphate in the cytoplasm. Fructose-bisphosphatase, no gene assigned.
- H2O + Alpha,alpha-Trehalose 6-phosphate <-> D-Fructose + D-Glucose 6-phosphate in the cytoplasm. Beta-fructofuranosidase, no gene assigned.
- D-Glucose 1-phosphate <-> D-Glucose 6-phosphate in the cytoplasm. Phosphoglucomutase, no gene assigned.
- D-Glucosamine 1-phosphate <-> D-Glucosamine 6-phosphate in the cytoplasm. Phosphoglucosamine mutase, no gene assigned.
- L-Glutamine + H2O -> L-Glutamate + Ammonium in the cytoplasm. Glutaminase, no gene assigned.
- Glycine + NAD+ + 5,6,7,8-Tetrahydrofolate -> CO2 + 5,10-Methylenetetrahydrofolate + NADH + Ammonium in the cytoplasm. Glycine Cleavage System, no gene assigned.
- L-Serine + 5,6,7,8-Tetrahydrofolate <-> Glycine + H2O + 5,10-Methylenetetrahydrofolate in the cytoplasm. Glycine hydroxymethyltransferase, reversible, no gene assigned.
- ATP + 2 Glycine -> ADP + Glycylglycine + H+ + Phosphate in the cytoplasm. L amino acid ligase  L glycine L glycine, no gene assigned.
- ATP + Glycine + L-Tyrosine -> ADP + Gly-Tyr + H+ + Phosphate in the cytoplasm. L amino acid ligase  gly tyr, no gene assigned.
- ATP + Glycine + L-Threonine -> Thr Gly + ADP + H+ + Phosphate in the cytoplasm. L amino acid ligase  thr gly, no gene assigned.
- 5,10-Methylenetetrahydrofolate + NADP+ <-> 5,10-Methenyltetrahydrofolate + NADPH in the cytoplasm. Methylenetetrahydrofolate dehydrogenase (NADP), no gene assigned.
- H2O + NADP+ + Succinic semialdehyde -> 2 H+ + NADPH + Succinate in the cytoplasm. Succinate-semialdehyde dehydrogenase (NADP), no gene assigned.
- ATP + CoA + Succinate <-> ADP + Phosphate + Succinyl-CoA in the cytoplasm. Succinyl-CoA synthetase (ADP-forming), no gene assigned.
- L-Homoserine + Succinyl-CoA <-> CoA + O-Succinyl-L-homoserine in the cytoplasm. Homoserine O-succinyltransferase, no gene assigned.
- L-Cysteine + O-Succinyl-L-homoserine -> L-Cystathionine + H+ + Succinate in the cytoplasm. O-succinylhomoserine lyase (L-cysteine), no gene assigned.
- L-Cystathionine + H2O -> 2-Oxobutanoate + L-Cysteine + Ammonium in the cytoplasm. Cystathionine g lyase, no gene assigned.
- 2 Hydroxybutyrate + NAD+ <-> 2-Oxobutanoate + H+ + NADH in the cytoplasm. L lactate dehydrogenase  2 Hydroxybutanoic acid, no gene assigned.
- L-Cysteine + IscS sulfur acceptor protein -> L-Alanine + IscS with bound sulfur in the cytoplasm. ISC Cysteine desulfuration, no gene assigned.
- L-Cysteine + O2 -> 3-Sulfino-L-alanine in the cytoplasm. L-Cysteine:oxygenoxidoreductase, no gene assigned.
- 3-Sulfino-L-alanine + 2 H+ -> L-Alanine + Sulfur dioxide in the cytoplasm. L-cysteine sulfinic acid desulfurase, no gene assigned.
- ATP + L-Cysteine + TRNA(Cys) -> AMP + L-Cysteinyl-tRNA(Cys) + Diphosphate in the cytoplasm. Cysteinyl-tRNA synthetase, no gene assigned.
- D-4-Phosphopantothenate + ATP + L-Cysteine -> N-((R)-4-Phosphopantothenoyl)-L-cysteine + AMP + H+ + Diphosphate in the cytoplasm. 4-Phosphopantothenate:L-cysteine ligase, no gene assigned.
- Cystathionine|L-Cystathionine|cystathionine + H+ + Succinate <-> L-Cysteine + O-Succinyl-L-homoserine in the cytoplasm. Cystathionine gamma-synthase (EC 2.5.1.48), no gene assigned.
- L-Cysteine + 1-deoxy-D-xylulose + L-Tyrosine -> 4-Hydroxy-benzyl alcohol + 4-Methyl-5-(2-hydroxyethyl)-thiazole + CO2 + H2O + H+ + Ammonium + Pyruvate in the cytoplasm. THZSN, no gene assigned.
- 4-Methyl-5-(2-hydroxyethyl)-thiazole + ATP -> 4-Methyl-5-(2-phosphoethyl)-thiazole + ADP + H+ in the cytoplasm. Hydroxyethylthiazole kinase, no gene assigned.
- Methanethiol + O-Succinyl-L-homoserine -> H+ + L-Methionine + Succinate in the cytoplasm. O succinylhomoserine lyase  methanethiol, no gene assigned.
- FAD + Succinate <-> FADH2 + Fumarate in the cytoplasm. Succinate dehydrogenase, no gene assigned.
- L-Aspartate + Fumarate -> H+ + Iminoaspartate + Succinate in the cytoplasm. L-aspartate oxidase, no gene assigned.
- N(omega)-(L-Arginino)succinate <-> L-Arginine + Fumarate in the cytoplasm. Argininosuccinate lyase, no gene assigned.
- L-Arginine + ATP <-> ADP + L Arginine phosphate + H+ in the cytoplasm. ATPL arginine N phosphotransferase, no gene assigned.
- L-Arginine + NADPH + O2 -> H2O + NADP+ + N-(omega)-Hydroxyarginine in the cytoplasm. Nitric Oxide Synthase (intermediate forming), no gene assigned.
- 2 L-Arginine + NADPH + 3 O2 <-> 2 L-Citrulline + 2 H2O + H+ + NADP+ + 2 Nitric oxide|NO|Nitrogen monoxide|Nitricoxide in the cytoplasm. Nitric oxide synthase oxygenase (EC 1.-.-.-) (EC 1.14.13.39), no gene assigned.
- L-Aspartate + ATP + L-Citrulline <-> AMP + N(omega)-(L-Arginino)succinate + H+ + Diphosphate in the cytoplasm. Argininosuccinate synthase, no gene assigned.
- Carbamoyl phosphate + Ornithine <-> L-Citrulline + 2 H+ + Phosphate in the cytoplasm. Ornithine carbamoyltransferase, no gene assigned.
- NADH + 2 Nitric oxide|NO|Nitrogen monoxide|Nitricoxide + 2 O2 -> H+ + NAD+ + 2 Nitrate in the cytoplasm. Flavohemoprotein (hemoglobin-like protein) (Flavohemoglobin) (Nitric oxide dioxygenase) (EC 1.14.12.17), no gene assigned.
- NADPH + 2 Nitric oxide|NO|Nitrogen monoxide|Nitricoxide + 2 O2 -> H+ + NADP+ + 2 Nitrate in the cytoplasm. Flavohemoprotein (hemoglobin-like protein) (Flavohemoglobin) (Nitric oxide dioxygenase) (EC 1.14.12.17), no gene assigned.
- L-Arginine + H+ -> Agmatine + CO2 in the cytoplasm. Arginine decarboxylase, no gene assigned.
- Agmatine + H2O -> Putrescine + Urea in the cytoplasm. Agmatinase, no gene assigned.
- H2O + 2 H+ + Urea -> CO2 + 2 Ammonium in the cytoplasm. Urease, no gene assigned.
- L-Arginine + H2O <-> Ornithine + Urea in the cytoplasm. Arginase (EC 3.5.3.1), no gene assigned.
- 2-Oxoglutarate + Ornithine -> 1-Pyrroline-5-carboxylate + L-Glutamate + H2O in the cytoplasm. L-ornithine:2-oxoglutarateaminotransferase, no gene assigned.
- 2-Oxoacid + Ornithine -> L-Aminoacid | L-2-Aminoacid + L-Glutamate 5-semialdehyde in the cytoplasm. L-Ornithine:2-oxo-acidaminotransferase, no gene assigned.
- L-Glutamate 5-semialdehyde -> 1-Pyrroline-5-carboxylate + H2O + H+ in the cytoplasm. L-glutamate 5-semialdehyde dehydratase (spontaneous), encoded by GAP.
- 2-Oxoglutarate + Ornithine -> L-Glutamate 5-semialdehyde + L-Glutamate in the cytoplasm. Ornithine transaminase, no gene assigned.
- L-Arginine + ATP + TRNA(Arg) -> AMP + L-Arginyl-tRNA(Arg) + Diphosphate in the cytoplasm. Arginyl-tRNA synthetase, no gene assigned.
- L-Arginine + H2O -> Ornithine + Urea in the cytoplasm. Arginase, no gene assigned.
- L-Cystathionine + H2O -> L-Homocysteine + Ammonium + Pyruvate in the cytoplasm. Cystathionine b-lyase, no gene assigned.
- 5-Methyltetrahydropteroyltri-L-glutamate + L-Homocysteine -> L-Methionine + Tetrahydropteroyltri-L-glutamate in the cytoplasm. 5-methyltetrahydropteroyltriglutamate--homocysteine methyltransferase (EC 2.1.1.14), no gene assigned.
- 5-Methyltetrahydrofolate + L-Homocysteine -> H+ + L-Methionine + 5,6,7,8-Tetrahydrofolate in the cytoplasm. Methionine synthase, no gene assigned.
- S aminomethyldihydrolipoamide + 5,6,7,8-Tetrahydrofolate -> Dihydrolipoamide + 5,10-Methylenetetrahydrofolate + Ammonium in the cytoplasm. GCC2, no gene assigned.
- S Aminomethyldihydrolipoylprotein + 5,6,7,8-Tetrahydrofolate -> Dihydrolipolprotein + 5,10-Methylenetetrahydrofolate + Ammonium in the cytoplasm. Glycine cleavage complex, no gene assigned.
- Dihydrolipolprotein + NAD+ -> H+ + Lipoylprotein + NADH in the cytoplasm. Glycine-cleavage complex, no gene assigned.
- 7,8-Dihydrofolate + H+ + NADPH <-> NADP+ + 5,6,7,8-Tetrahydrofolate in the cytoplasm. Dihydrofolate reductase, no gene assigned.
- L-Homocysteine + L-Serine -> L-Cystathionine + H2O in the cytoplasm. Cystathionine beta synthase, no gene assigned.
- 3-Oxoadipate + Succinyl-CoA -> 3-Oxoadipyl-CoA + Succinate in the cytoplasm. 3-oxoadipate CoA-transferase, no gene assigned.
- CoA + 3-Oxoadipyl-CoA -> Acetyl-CoA + Succinyl-CoA in the cytoplasm. 3-oxoadipyl-CoA thiolase, no gene assigned.
- Acetoacetate + Succinyl-CoA -> Acetoacetyl-CoA + Succinate in the cytoplasm. 3-oxoacid CoA-transferase (Succinyl-CoA: acetoacetate), no gene assigned.
- (3S)-3-Hydroxyadipyl-CoA + NAD+ <-> H+ + NADH + 3-Oxoadipyl-CoA in the cytoplasm. 3-hydroxyadipyl-CoA dehydrogenase (NAD+), no gene assigned.
- ATP + D-Glutamate + UDP-N-acetylmuramoyl-L-alanine -> ADP + H+ + Phosphate + UDP-N-acetylmuramoyl-L-alanyl-D-glutamate in the cytoplasm. UDP-N-acetylmuramoyl-L-alanyl-D-glutamate synthetase, no gene assigned.
- ATP + L-Histidine + TRNA(His) -> AMP + L-Histidyl-tRNA(His) + Diphosphate in the cytoplasm. Histidyl-tRNA synthetase, no gene assigned.
- L-Histidine <-> Ammonium + Urocanate in the cytoplasm. Histidase r, no gene assigned.
- H2O + Urocanate -> 4-Imidazolone-5-propanoate in the cytoplasm. Urocanase, no gene assigned.
- 4-Imidazolone-5-propanoate + H2O -> N-Formimidoyl-L-glutamate + H+ in the cytoplasm. Imidazolonepropionase, no gene assigned.
- ATP + L-Histidine + L-Serine -> ADP + H+ + Phosphate + Ser His in the cytoplasm. L amino acid ligase  ser his, no gene assigned.
- ATP + FADH2 + 2 Fe2+ + H2O + SufBCD with bound [2Fe-2S] cluster + 2 SufSE with bound sulfur -> ADP + FAD + 7 H+ + Phosphate + SufBCD with two bound [2Fe-2S] clusters + 2 SufSE sulfur acceptor complex in the cytoplasm. SUF [2Fe-2S] Synthesis II, no gene assigned.
- FADH2 + 2 H+ + SufBCD with two bound [2Fe-2S] clusters -> FAD + SufBCD with bound [4Fe-4S] cluster in the cytoplasm. SUF [4Fe-4S] Reduction, no gene assigned.
- Fe2+ + Sirohydrochlorin -> 3 H+ + Siroheme in the cytoplasm. Sirohydrochlorin ferrochelatase, no gene assigned.
- 4 O2 + Protoheme + 5 Reducedacceptor -> 15-Oxo-beta-bilirubin + 5 Acceptor + Formaldehyde + Fe2+ + 4 H2O in the cytoplasm. protoheme,hydrogen-donor:oxygenoxidoreductase(beta-methene-oxidizing,hydroxylating), no gene assigned.
- 3 O2 + Protoheme + 3 Reducedacceptor -> 3 Acceptor + Fe2+ + 3 H2O + Mycobilina in the cytoplasm. protoheme,donor:oxygenoxidoreductase(mycobilin-producing), no gene assigned.
- 3 O2 + Protoheme + 3 Reducedacceptor -> 3 Acceptor + Fe2+ + 3 H2O + Mycobilinb in the cytoplasm. protoheme,donor:oxygenoxidoreductase(mycobilin-producing), no gene assigned.
- S-Adenosyl-L-methionine + GTP -> (8S)-3,8-cyclo-7,8-dihydroguanosine 5-triphosphate + 5-Deoxyadenosine + L-Methionine in the cytoplasm. GTP 3,8-cyclase, no gene assigned.
- [4Fe-4S] iron-sulfur cluster + 2 S-Adenosyl-L-methionine + H+ + NAD+ + Octanoate (protein bound) -> [2Fe-2S] iron-sulfur cluster + 2 5-Deoxyadenosine + 2 Fe2+ + Lipoate (protein bound) + 2 L-Methionine + NADH in the cytoplasm. Lipoate synthase, no gene assigned.
- [2Fe-2S] iron-sulfur cluster + S-Adenosyl-L-methionine + Dethiobiotin -> [2Fe-1S] desulfurated iron-sulfur cluster + Biotin + 5-Deoxyadenosine + H+ + L-Methionine in the cytoplasm. Biotin synthase, no gene assigned.
- S-Adenosyl-L-methionine + H+ <-> S-Adenosylmethioninamine + CO2 in the cytoplasm. Adenosylmethionine decarboxylase, no gene assigned.
- S-Adenosylmethioninamine + Spermidine -> 5-Methylthioadenosine + H+ + Spermine in the cytoplasm. Spermine synthase, no gene assigned.
- 5-Methylthioadenosine + H2O -> 5-Methylthio-D-ribose + Adenine in the cytoplasm. Methylthioadenosine nucleosidase, no gene assigned.
- 5-Methylthio-D-ribose + ATP -> 5-Methylthio-5-deoxy-D-ribose 1-phosphate + ADP + H+ in the cytoplasm. 5-methylthioribose kinase, no gene assigned.
- 5-Methylthio-5-deoxy-D-ribose 1-phosphate <-> 5-Methylthio-5-deoxy-D-ribulose 1-phosphate in the cytoplasm. 5-methylthioribose-1-phosphate isomerase, no gene assigned.
- 5-Methylthio-5-deoxy-D-ribulose 1-phosphate -> 2,3-diketo-5-methylthio-1-phosphopentane + H2O in the cytoplasm. 5-Methylthio-5-deoxy-D-ribulose 1-phosphate dehydratase, no gene assigned.
- 2,3-diketo-5-methylthio-1-phosphopentane <-> 2 hydroxy 3 keto 5 methylthiopentenyl 1 phosphate + H+ in the cytoplasm. 2 3 diketo 5 methylthiopentyl 1 phosphate enolase, no gene assigned.
- S-Adenosyl-L-methionine + Cytosine <-> 5-Methylcytosine + S-Adenosyl-L-homocysteine + H+ in the cytoplasm. Cytosine 5 methyltransferase, no gene assigned.
- 5-Methylcytosine + H2O + H+ <-> Ammonium + Thymine in the cytoplasm. 5-Methylcytosine aminohydrolase, no gene assigned.
- 2 S-Adenosyl-L-methionine + Uroporphyrinogen III -> 2 S-Adenosyl-L-homocysteine + Dihydrosirohydrochlorin + H+ in the cytoplasm. Uroporphyrinogen methyltransferase, no gene assigned.
- Dihydrosirohydrochlorin + NAD+ <-> H+ + NADH + Sirohydrochlorin in the cytoplasm. Precorrin-2 oxidase (EC 1.3.1.76)|Siroheme synthase, no gene assigned.
- 2 S-Adenosyl-L-methionine + Uroporphyrinogen III -> 2 S-Adenosyl-L-homocysteine + 2 H+ + Dihydrosirohydrochlorin in the cytoplasm. Uroporphyrinogen methyltransferase, no gene assigned.
- 2 Demethylmenaquinone 7 + S-Adenosyl-L-methionine + NADPH -> S-Adenosyl-L-homocysteine + Menaquinol 7 + NADP+ in the cytoplasm. S adenosylmethione2 demthylmenaquinone methyltransferase  menaquinone 7, no gene assigned.
- 2-Demethylmenaquinone 8 + S-Adenosyl-L-methionine + H+ -> S-Adenosyl-L-homocysteine + Menaquinol 8 in the cytoplasm. S-adenosylmethione:2-demthylmenaquinone methyltransferase (menaquinone 8), no gene assigned.
- 2-Oxoglutarate + Lipoamide -> CO2 + S-Succinyldihydrolipoamide|S-Succinyldihydrolipoamide-E|[Dihydrolipoyllysine-residue succinyltransferase] S-succinyldihydrolipoy... <Preview truncated at 128 characters> in the cytoplasm. 2-oxoglutarate:[dihydrolipoyllysine-residuesuccinyltransferase]-lipoyllysine2-oxidoreductase(decarboxylating,acceptor-succinylat... <Preview truncated at 128 characters>, no gene assigned.
- 2-Oxoglutarate + CoA + NAD+ -> CO2 + NADH + Succinyl-CoA in the cytoplasm. 2-Oxogluterate dehydrogenase, no gene assigned.
- 2-Oxoglutarate + H+ + Isochorismate -> 2-succinyl-5-enolpyruvyl-6-hydroxy-3-cyclohexene-1-carboxylate + CO2 in the cytoplasm. 2-succinyl-5-enolpyruvyl-6-hydroxy-3-cyclohexene-1-carboxylate synthase, no gene assigned.
- 2-Oxoglutarate + H+ -> CO2 + Succinic semialdehyde in the cytoplasm. 2 oxoglutarate decarboxylase, no gene assigned.
- H2O + Xanthosine 5-phosphate -> Phosphate + Xanthosine in the cytoplasm. 5-nucleotidase (XMP), no gene assigned.
- Inosine + Phosphate <-> Hypoxanthine + Alpha-D-Ribose 1-phosphate in the cytoplasm. Purine-nucleoside phosphorylase (Inosine), no gene assigned.
- Alpha-D-Ribose 1-phosphate <-> Alpha-D-Ribose 5-phosphate in the cytoplasm. Phosphopentomutase, no gene assigned.
- 2 H+ + Alpha-D-Ribose 5-phosphate + Uracil -> H2O + Pseudouridine 5 phosphate in the cytoplasm. Pseudouridylate synthase, no gene assigned.
- Alpha-D-Ribose 5-phosphate <-> D-Ribulose 5-phosphate in the cytoplasm. Ribose-5-phosphate isomerase, no gene assigned.
- 6-Phospho-D-gluconate + NADP+ <-> CO2 + NADPH + D-Ribulose 5-phosphate in the cytoplasm. Phosphogluconate dehydrogenase, no gene assigned.
- Cytosine + Alpha-D-Ribose 1-phosphate <-> Cytidine + Phosphate in the cytoplasm. Pyrimidine-nucleoside phosphorylase (cytosine), no gene assigned.
- ATP + Cytidine -> ADP + CMP + H+ in the cytoplasm. ATP:cytidine 5-phosphotransferase, no gene assigned.
- Cytidine + GTP -> CMP + GDP + H+ in the cytoplasm. Cytidine kinase (GTP), no gene assigned.
- Cytidine + UTP -> CMP + UDP in the cytoplasm. Uridine kinase (EC 2.7.1.48) [C1], no gene assigned.
- Cytidine + DGTP -> CMP + DGDP in the cytoplasm. Uridine kinase (EC 2.7.1.48) [C1], no gene assigned.
- ATP + DGDP <-> ADP + DGTP in the cytoplasm. Nucleoside-diphosphate kinase (ATP:dGDP), no gene assigned.
- ATP + DGDP <-> ADP + DGDP in the cytoplasm. Deoxyguanylate kinase (dGMP:ATP), no gene assigned.
- Cytidine + DTTP -> CMP + DTDP in the cytoplasm. Uridine kinase (EC 2.7.1.48) [C1], no gene assigned.
- DTDP + H+ + Phosphoenolpyruvate -> DTTP + Pyruvate in the cytoplasm. RE2954, no gene assigned.
- DTTP + H2O -> DTMP + H+ + Diphosphate in the cytoplasm. Nucleoside triphosphate pyrophosphorylase (dttp), no gene assigned.
- DTMP + H2O -> Phosphate + Thymidine in the cytoplasm. 5-nucleotidase (dTMP), no gene assigned.
- GTP + Thymidine -> DTMP + GDP + H+ in the cytoplasm. Thymidine kinase GTPThymidine, no gene assigned.
- ATP + DTMP <-> ADP + DTDP in the cytoplasm. DTMP kinase, no gene assigned.
- ATP + DTDP <-> ADP + DTTP in the cytoplasm. Nucleoside-diphosphate kinase (ATP:dTDP), no gene assigned.
- DTTP + D-Glucose 1-phosphate -> DTDPglucose + Diphosphate in the cytoplasm. Glucose-1-phosphate thymidylyltransferase (EC 2.7.7.24), no gene assigned.
- DTDPglucose -> DTDP-4-dehydro-6-deoxy-D-glucose + H2O in the cytoplasm. DTDPglucose 4,6-dehydratase, no gene assigned.
- DTDP-4-dehydro-6-deoxy-D-glucose <-> DTDP-4-dehydro-6-deoxy-L-mannose in the cytoplasm. dTDP-4-dehydrorhamnose 3,5-epimerase, no gene assigned.
- DTDP-4-dehydro-6-deoxy-L-mannose + H+ + NADPH -> DTDP-L-rhamnose + NADP+ in the cytoplasm. DTDP-4-dehydrorhamnose reductase, no gene assigned.
- DTDPglucose <-> dTDP-galactose in the cytoplasm. dTDPglucose4-epimerase, no gene assigned.
- Cytidine + DCTP -> CMP + DCDP in the cytoplasm. Uridine kinase (EC 2.7.1.48) [C1], no gene assigned.
- ATP + DCDP <-> ADP + DCTP in the cytoplasm. Nucleoside-diphosphate kinase (ATP:dCDP), no gene assigned.
- ATP + DCMP <-> ADP + DCDP in the cytoplasm. Cytidylate kinase (dCMP), no gene assigned.
- Cytidine + DUTP -> CMP + DUDP in the cytoplasm. Uridine kinase (EC 2.7.1.48) [C1], no gene assigned.
- ATP + DUDP <-> ADP + DUTP in the cytoplasm. Nucleoside-diphosphate kinase (ATP:dUDP), no gene assigned.
- DUTP + H2O -> DUMP + H+ + Diphosphate in the cytoplasm. DUTP diphosphatase, no gene assigned.
- DUMP + H2O -> Deoxyuridine + Phosphate in the cytoplasm. 5-nucleotidase (dUMP), no gene assigned.
- Deoxyuridine + Phosphate <-> 2-Deoxy-D-ribose 1-phosphate + Uracil in the cytoplasm. Deoxyuridine phosphorylase, no gene assigned.
- Deoxyguanosine + Phosphate <-> 2-Deoxy-D-ribose 1-phosphate + Guanine in the cytoplasm. Purine-nucleoside phosphorylase (Deoxyguanosine), no gene assigned.
- 5-Phospho-alpha-D-ribose 1-diphosphate + Uracil -> Diphosphate + UMP in the cytoplasm. Uracil phosphoribosyltransferase, no gene assigned.
- Phosphate + Uridine <-> Alpha-D-Ribose 1-phosphate + Uracil in the cytoplasm. Pyrimidine-nucleoside phosphorylase (uracil), no gene assigned.
- Phosphate + Pyrimidine nucleoside <-> Pyrimidine + Alpha-D-Ribose 1-phosphate in the cytoplasm. Pyrimidine nucleoside phosphorylase pyrimidine nucleoside, no gene assigned.
- Phosphate + N Ribosylnicotinamide <-> H+ + Nicotinamide + Alpha-D-Ribose 1-phosphate in the cytoplasm. Purine nucleoside phosphorylase, no gene assigned.
- H+ + Nebularine + Phosphate <-> Purine + Alpha-D-Ribose 1-phosphate in the cytoplasm. Purine nucleoside phosphorylase  nebularine, no gene assigned.
- 3 CMP + H2O <-> Cytidine + Phosphate in the cytoplasm. 3  nucleotidase  3  cMP, no gene assigned.
- H2O + S-Ribosyl-L-homocysteine -> L-Homocysteine + D-Ribose in the cytoplasm. 5 deoxyribos 5 ylhomocysteinase, encoded by GAP.
- ATP + D-Ribose -> ADP + Alpha-D-Ribose 5-phosphate in the cytoplasm. Ribokinase reversible, no gene assigned.
- S-Ribosyl-L-homocysteine -> 4,5-dihydroxy-2,3-pentanedione + L-Homocysteine in the cytoplasm. S-ribosylhomocysteine cleavage enzyme, no gene assigned.